Vitamins and Cofactor Biosynthesis in an organism or community that the file does not name
Subsystem of 1167 (emmaatlls/git_repository_emma), a genome-scale metabolic model of an organism or community that the file does not name. It holds 3 reactions and 3 genes.
The model file names no subsystems; reactions are grouped by the subsystem or pathway that their identifiers have in BiGG, VMH, KEGG or MetaCyc, so a group may be only a fragment of its pathway.

reaction | equation | compartment | EC | gene rule | PMID
Acyl Carrier Protein Synthase | CoA + H2O → 2 H+ + Pantetheine 4'-phosphate + Adenosine 3',5'-bisphosphate | cytosol | 3.6.1.- | BDLOJB_04089 | -
5,10-methylenetetrahydrofolate reductase (FADH2) | FADH2 + H+ + 5,10-Methylenetetrahydrofolate → 5-Methyltetrahydrofolate + FAD | cytosol | 1.7.99.5 | BDLOJB_03422 | -
Phosphopantothenate-cysteine ligase | D-4'-Phosphopantothenate + CTP + L-Cysteine → N-((R)-4-Phosphopantothenoyl)-L-cysteine + CDP + H+ + Phosphate | cytosol | 6.3.2.5 | BDLOJB_04416 | -

Genes: BDLOJB_04089, BDLOJB_03422, BDLOJB_04416